Pathway: Biosynthesis of amino acids - Candidatus Protochlamydia amoebophila
KEGG pathway pcu01230
Organism: Candidatus Protochlamydia amoebophila (Prokaryotes > Bacteria > Chlamydiota > Protochlamydia)
Projected from a reference pathway through KEGG orthologs, so not all of it need apply to this organism.
Class: Pathway map

This map presents a modular architecture of the biosynthesis pathways of twenty amino acids, which may be viewed as consisting of the core part and its extensions. The core part is the KEGG module for conversion of three-carbon compounds from glyceraldehyde-3P to pyruvate, together with the pathways around serine and glycine. This KEGG module is the most conserved one in the KEGG MODULE database and is found in almost all the completely sequenced genomes. The extensions are the pathways containing the reaction modules RM001, RM033, RM032, and RM002 for biosynthesis of branched-chain amino acids (left) and basic amino acids (bottom), and the pathways for biosynthesis of histidine and aromatic amino acids (top right). It is interesting to note that the so-called essential amino acids that cannot be synthesized in human and other organisms generally appear in these extensions. Furthermore, the bottom extension of basic amino acids appears to be most divergent containing multiple pathways for lysine biosynthesis and multiple gene sets for arginine biosynthesis.

[Glycolysis, core module involving three-carbon compounds (module M00002, complete in this genome)]
1) Glycerone phosphate <=> D-Glyceraldehyde 3-phosphate. D-Glyceraldehyde 3-phosphate <=> Glycerone phosphate (R01015, EC 5.3.1.1). Catalysed by triosephosphate isomerase (TIM): PC_RS03855.
2) D-Glyceraldehyde 3-phosphate <=> 3-Phospho-D-glyceroyl phosphate. D-Glyceraldehyde 3-phosphate + Orthophosphate + NAD+ <=> 3-Phospho-D-glyceroyl phosphate + NADH + H+ (R01061, EC 1.2.1.12). Catalysed by glyceraldehyde 3-phosphate dehydrogenase (phosphorylating): PC_RS02125.
3) 3-Phospho-D-glyceroyl phosphate <=> 3-Phospho-D-glycerate. ATP + 3-Phospho-D-glycerate <=> ADP + 3-Phospho-D-glyceroyl phosphate (R01512, EC 2.7.2.3). Catalysed by phosphoglycerate kinase: PC_RS01160.
4) 3-Phospho-D-glycerate <=> 2-Phospho-D-glycerate. 2-Phospho-D-glycerate <=> 3-Phospho-D-glycerate (R01518, EC 5.4.2.11). Catalysed by 2,3-bisphosphoglycerate-dependent phosphoglycerate mutase: PC_RS00790; 2,3-bisphosphoglycerate-dependent phosphoglycerate mutase: PC_RS08965.
5) 2-Phospho-D-glycerate <=> Phosphoenolpyruvate. 2-Phospho-D-glycerate <=> Phosphoenolpyruvate + H2O (R00658, EC 4.2.1.11). Catalysed by enolase 1/2/3: PC_RS00705.
6) Phosphoenolpyruvate => Pyruvate. ATP + Pyruvate <=> ADP + Phosphoenolpyruvate (R00200, EC 2.7.1.40). Catalysed by pyruvate kinase: PC_RS07830.

[Pentose phosphate pathway, non-oxidative phase, fructose-6P => ribose-5P (module M00007, complete in this genome)]
1) D-Fructose 6-phosphate + D-Glyceraldehyde 3-phosphate <=> D-Erythrose 4-phosphate + D-Xylulose 5-phosphate (R01067, EC 2.2.1.1). Catalysed by transketolase: PC_RS07265.
2) D-Erythrose 4-phosphate + D-Fructose 6-phosphate <=> Sedoheptulose 7-phosphate + D-Glyceraldehyde 3-phosphate. Sedoheptulose 7-phosphate + D-Glyceraldehyde 3-phosphate <=> D-Erythrose 4-phosphate + D-Fructose 6-phosphate (R08575, EC 2.2.1.2). Catalysed by transaldolase: PC_RS08095, PC_RS09510.
3) Sedoheptulose 7-phosphate + D-Glyceraldehyde 3-phosphate <=> D-Ribose 5-phosphate + D-Xylulose 5-phosphate (R01641, EC 2.2.1.1). Catalysed by transketolase: PC_RS07265.
4) D-Xylulose 5-phosphate <=> D-Ribulose 5-phosphate. D-Ribulose 5-phosphate <=> D-Xylulose 5-phosphate (R01529, EC 5.1.3.1). Catalysed by ribulose-phosphate 3-epimerase: PC_RS03685.
5) D-Ribulose 5-phosphate <=> D-Ribose 5-phosphate. D-Ribose 5-phosphate <=> D-Ribulose 5-phosphate (R01056, EC 5.3.1.6). Catalysed by ribose 5-phosphate isomerase A: PC_RS05660.

[Citrate cycle, first carbon oxidation, oxaloacetate => 2-oxoglutarate (module M00010, complete in this genome)]
1) Oxaloacetate + Acetyl-CoA => Citrate. Citrate + CoA <=> Acetyl-CoA + H2O + Oxaloacetate (R00351, EC 2.3.3.1). Catalysed by citrate synthase: PC_RS08485, gltA (pc1771).
2) Citrate => Isocitrate. Citrate <=> cis-Aconitate + H2O (R01325, EC 4.2.1.3). Catalysed by aconitate hydratase: acnB (pc0865); aconitate hydratase A / 2-methylisocitrate dehydratase: acnA (PC_RS04170). Then: Isocitrate <=> cis-Aconitate + H2O (R01900, EC 4.2.1.3). Catalysed by aconitate hydratase: acnB; aconitate hydratase A / 2-methylisocitrate dehydratase: acnA. Alternatively: Citrate <=> Isocitrate (R01324, EC 4.2.1.3). Catalysed by aconitate hydratase: acnB; aconitate hydratase A / 2-methylisocitrate dehydratase: acnA.
3) Isocitrate => 2-Oxoglutarate. Isocitrate + NADP+ <=> Oxalosuccinate + NADPH + H+ (R01899, EC 1.1.1.42). Catalysed by isocitrate dehydrogenase: PC_RS08550. Then: Oxalosuccinate <=> 2-Oxoglutarate + CO2 (R00268, EC 1.1.1.42). Catalysed by isocitrate dehydrogenase: PC_RS08550. Alternatively: Isocitrate + NADP+ <=> 2-Oxoglutarate + CO2 + NADPH + H+ (R00267, EC 1.1.1.42). Catalysed by isocitrate dehydrogenase: PC_RS08550.

[Lysine biosynthesis, DAP aminotransferase pathway, aspartate => lysine (module M00527, partly present)]
1) L-Aspartate => 4-Phospho-L-aspartate. ATP + L-Aspartate <=> ADP + 4-Phospho-L-aspartate (R00480, EC 2.7.2.4). Catalysed by aspartate kinase: PC_RS03670.
2) 4-Phospho-L-aspartate => L-Aspartate 4-semialdehyde. L-Aspartate 4-semialdehyde + Orthophosphate + NADP+ <=> 4-Phospho-L-aspartate + NADPH + H+ (R02291, EC 1.2.1.11). Catalysed by aspartate-semialdehyde dehydrogenase: PC_RS05320.
3) L-Aspartate 4-semialdehyde => (2S,4S)-4-Hydroxy-2,3,4,5-tetrahydrodipicolinate. L-Aspartate 4-semialdehyde + Pyruvate <=> (2S,4S)-4-Hydroxy-2,3,4,5-tetrahydrodipicolinate + H2O (R10147, EC 4.3.3.7). Catalysed by 4-hydroxy-tetrahydrodipicolinate synthase: PC_RS03290.
4) (2S,4S)-4-Hydroxy-2,3,4,5-tetrahydrodipicolinate => 2,3,4,5-Tetrahydrodipicolinate. 2,3,4,5-Tetrahydrodipicolinate + NAD+ + H2O <=> (2S,4S)-4-Hydroxy-2,3,4,5-tetrahydrodipicolinate + NADH + H+ (R04198, EC 1.17.1.8). Catalysed by 4-hydroxy-tetrahydrodipicolinate reductase: PC_RS03295. Alternatively: 2,3,4,5-Tetrahydrodipicolinate + NADP+ + H2O <=> (2S,4S)-4-Hydroxy-2,3,4,5-tetrahydrodipicolinate + NADPH + H+ (R04199, EC 1.17.1.8). Catalysed by 4-hydroxy-tetrahydrodipicolinate reductase: PC_RS03295.
5) 2,3,4,5-Tetrahydrodipicolinate => LL-2,6-Diaminoheptanedioate. LL-2,6-Diaminoheptanedioate + 2-Oxoglutarate <=> 2,3,4,5-Tetrahydrodipicolinate + L-Glutamate + H2O (R07613, EC 2.6.1.83). Catalysed by LL-diaminopimelate aminotransferase: PC_RS03285.
6) LL-2,6-Diaminoheptanedioate <=> meso-2,6-Diaminoheptanedioate (R02735, EC 5.1.1.7). Catalysed by diaminopimelate epimerase: PC_RS02155.
7) meso-2,6-Diaminoheptanedioate => L-Lysine. Reaction R00451. No gene is listed for this step.

[Shikimate pathway, phosphoenolpyruvate + erythrose-4P => chorismate (module M00022, partly present)]
1) Phosphoenolpyruvate + D-Erythrose 4-phosphate => 2-Dehydro-3-deoxy-D-arabino-heptonate 7-phosphate. Phosphoenolpyruvate + D-Erythrose 4-phosphate + H2O <=> 2-Dehydro-3-deoxy-D-arabino-heptonate 7-phosphate + Orthophosphate (R01826, EC 2.5.1.54). Catalysed by 3-deoxy-7-phosphoheptulonate synthase: PC_RS07930.
2) 2-Dehydro-3-deoxy-D-arabino-heptonate 7-phosphate => 3-Dehydroquinate. 2-Dehydro-3-deoxy-D-arabino-heptonate 7-phosphate <=> 3-Dehydroquinate + Orthophosphate (R03083, EC 4.2.3.4). Catalysed by 3-dehydroquinate synthase: PC_RS00360.
3) 3-Dehydroquinate => 3-Dehydroshikimate. 3-Dehydroquinate <=> 3-Dehydroshikimate + H2O (R03084, EC 4.2.1.10). Catalysed by 3-dehydroquinate dehydratase / shikimate dehydrogenase: PC_RS10360.
4) 3-Dehydroshikimate => Shikimate. Shikimate + NADP+ <=> 3-Dehydroshikimate + NADPH + H+ (R02413, EC 1.1.1.25). Catalysed by 3-dehydroquinate dehydratase / shikimate dehydrogenase: PC_RS10360.
5) Shikimate => Shikimate 3-phosphate. ATP + Shikimate <=> ADP + Shikimate 3-phosphate (R02412, EC 2.7.1.71). Catalysed by shikimate kinase: PC_RS04260.
6) Shikimate 3-phosphate => 5-O-(1-Carboxyvinyl)-3-phosphoshikimate. Reaction R03460. No gene is listed for this step.
7) 5-O-(1-Carboxyvinyl)-3-phosphoshikimate => Chorismate. 5-O-(1-Carboxyvinyl)-3-phosphoshikimate <=> Chorismate + Orthophosphate (R01714, EC 4.2.3.5). Catalysed by chorismate synthase: PC_RS04265.

[Further reactions]
  D-Fructose 1,6-bisphosphate <=> D-Glyceraldehyde 3-phosphate. D-Fructose 1,6-bisphosphate <=> Glycerone phosphate + D-Glyceraldehyde 3-phosphate (R01068, EC 4.1.2.13). Catalysed by fructose-bisphosphate aldolase, class I: PC_RS04500.
  (S)-1-Pyrroline-5-carboxylate => L-Proline. L-Proline + NADP+ <=> (S)-1-Pyrroline-5-carboxylate + NADPH + H+ (R01251, EC 1.5.1.2). Catalysed by pyrroline-5-carboxylate reductase: PC_RS05460.
  Phenylpyruvate => L-Phenylalanine. L-Phenylalanine + 2-Oxoglutarate <=> Phenylpyruvate + L-Glutamate (R00694, EC 2.6.1.1). Catalysed by aspartate aminotransferase: PC_RS00335.
  3-(4-Hydroxyphenyl)pyruvate => L-Tyrosine. L-Tyrosine + 2-Oxoglutarate <=> 3-(4-Hydroxyphenyl)pyruvate + L-Glutamate (R00734, EC 2.6.1.1). Catalysed by aspartate aminotransferase: PC_RS00335.
  D-Ribose 5-phosphate => 5-Phospho-alpha-D-ribose 1-diphosphate. ATP + D-Ribose 5-phosphate <=> AMP + 5-Phospho-alpha-D-ribose 1-diphosphate (R01049, EC 2.7.6.1). Catalysed by ribose-phosphate pyrophosphokinase: PC_RS07640.
  L-Aspartate <=> Oxaloacetate. L-Aspartate + 2-Oxoglutarate <=> Oxaloacetate + L-Glutamate (R00355, EC 2.6.1.1). Catalysed by aspartate aminotransferase: PC_RS00335.
  L-Glutamate => L-Glutamine. ATP + L-Glutamate + Ammonia <=> ADP + Orthophosphate + L-Glutamine (R00253, EC 6.3.1.2). Catalysed by glutamine synthetase: PC_RS05975, glnA (pc1240).
  Glycine <=> L-Serine. 5,10-Methylenetetrahydrofolate + Glycine + H2O <=> Tetrahydrofolate + L-Serine (R00945, EC 2.1.2.1). Catalysed by glycine hydroxymethyltransferase: PC_RS02165, glyA (pc0444).
  L-Serine => Pyruvate. L-Serine <=> Pyruvate + Ammonia (R00220, EC 4.3.1.17). Catalysed by L-serine dehydratase: PC_RS04235.
  (S)-1-Pyrroline-5-carboxylate => L-Proline. L-Proline + NAD+ <=> (S)-1-Pyrroline-5-carboxylate + NADH + H+ (R01248, EC 1.5.1.2). Catalysed by pyrroline-5-carboxylate reductase: PC_RS05460.

[Modules complete in this genome]
  Citrate cycle, first carbon oxidation, oxaloacetate => 2-oxoglutarate (M00010)
  Glycolysis, core module involving three-carbon compounds (M00002)
  PRPP biosynthesis, ribose-5P => PRPP (M00005)
  Pentose phosphate pathway, non-oxidative phase, fructose-6P => ribose-5P (M00007)
